# Tyrosine metabolism - Nitratidesulfovibrio vulgaris RCH1
KEGG pathway dvg00350
Organism: Nitratidesulfovibrio vulgaris RCH1 (Prokaryotes > Bacteria > Thermodesulfobacteriota > Nitratidesulfovibrio)
Projected from a reference pathway through KEGG orthologs, so not all of it need apply to this organism.
Class: Metabolism > Amino acid metabolism

[Reactions]
* L-Tyrosine <=> 3-(4-Hydroxyphenyl)pyruvate. L-Tyrosine + 2-Oxoglutarate <=> 3-(4-Hydroxyphenyl)pyruvate + L-Glutamate (R00734, EC 2.6.1.1, 2.6.1.9). Catalysed by aspartate aminotransferase: Deval_2979; histidinol-phosphate aminotransferase: Deval_0949; aspartate aminotransferase: Deval_0773.
* 3,4-Dihydroxy-L-phenylalanine => Dopamine. 3,4-Dihydroxy-L-phenylalanine <=> Dopamine + CO2 (R02080, EC 4.1.1.28). Catalysed by aromatic-L-amino-acid/L-tryptophan decarboxylase: Deval_0798.
* L-Tyrosine => Tyramine. L-Tyrosine <=> Tyramine + CO2 (R00736, EC 4.1.1.28). Catalysed by aromatic-L-amino-acid/L-tryptophan decarboxylase: Deval_0798.
* 3,4-Dihydroxyphenylethyleneglycol <=> 3,4-Dihydroxymandelaldehyde. 3,4-Dihydroxyphenylethyleneglycol + NAD+ <=> 3,4-Dihydroxymandelaldehyde + NADH + H+ (R04880, EC 1.1.1.1). Catalysed by alcohol dehydrogenase: Deval_2665, Deval_2684, Deval_2217; alcohol dehydrogenase: Deval_2226.
